Pyrimidine metabolism - Acinetobacter sp. C32I
KEGG pathway accx00240
Organism: Acinetobacter sp. C32I
The steps and any description are KEGG's general ones. This genome's genes are matched to them by orthology.
Only part of this genome's gene assignments is listed here.
Class: Metabolism > Nucleotide metabolism

## Reactions
- L-Glutamine => Carbamoyl phosphate. 2 ATP + L-Glutamine + HCO3- + H2O <=> 2 ADP + Orthophosphate + L-Glutamate + Carbamoyl phosphate (R00575, EC 6.3.5.5). Catalysed by carbamoyl-phosphate synthase small subunit: carA (NDN13_18880).
- Orotate + 5-Phospho-alpha-D-ribose 1-diphosphate <=> Orotidine 5'-phosphate. Orotidine 5'-phosphate + Diphosphate <=> Orotate + 5-Phospho-alpha-D-ribose 1-diphosphate (R01870, EC 2.4.2.10). Catalysed by orotate phosphoribosyltransferase: pyrE (NDN13_13720).
- Orotidine 5'-phosphate => UMP. Orotidine 5'-phosphate <=> UMP + CO2 (R00965, EC 4.1.1.23). Catalysed by orotidine-5'-phosphate decarboxylase: pyrF (NDN13_05905).
- dTMP => dTDP. ATP + dTMP <=> ADP + dTDP (R02094, EC 2.7.4.9). Catalysed by dTMP kinase: tmk (NDN13_08000).
- UMP => Uridine. UMP + H2O <=> Uridine + Orthophosphate (R00963, EC 3.1.3.5). Catalysed by 5'/3'-nucleotidase: surE (NDN13_01105).
- dUMP => dUDP. ATP + dUMP <=> ADP + dUDP (R02098, EC 2.7.4.9). Catalysed by dTMP kinase: tmk.
- dUMP => Deoxyuridine. dUMP + H2O <=> Deoxyuridine + Orthophosphate (R02102, EC 3.1.3.5). Catalysed by 5'/3'-nucleotidase: surE.
- dTMP => Thymidine. dTMP + H2O <=> Thymidine + Orthophosphate (R01569, EC 3.1.3.5). Catalysed by 5'/3'-nucleotidase: surE.
- CMP => Cytidine. CMP + H2O <=> Cytidine + Orthophosphate (R00511, EC 3.1.3.5). Catalysed by 5'/3'-nucleotidase: surE.
- dCMP => Deoxycytidine. dCMP + H2O <=> Deoxycytidine + Orthophosphate (R01664, EC 3.1.3.5). Catalysed by 5'/3'-nucleotidase: surE.
- dCTP => dUTP. dCTP + H2O <=> dUTP + Ammonia (R02325, EC 3.5.4.13). Catalysed by dCTP deaminase: dcd (NDN13_10270).
- 3'-UMP => Uridine. 3'-UMP + H2O <=> Uridine + Orthophosphate (R01877, EC 3.1.3.6). Catalysed by 5'/3'-nucleotidase: surE.
- 3'-CMP => Cytidine. 3'-CMP + H2O <=> Cytidine + Orthophosphate (R02370, EC 3.1.3.6). Catalysed by 5'/3'-nucleotidase: surE.
